Carotenoid biosynthesis in an organism or community that the file does not name
Subsystem of AAA041L13 (joshamilton/Hamilton_acI_2017), a genome-scale metabolic model of an organism or community that the file does not name. It holds 3 reactions and 1 gene.
The model file names no subsystems; reactions are grouped by the subsystem or pathway that their identifiers have in BiGG, VMH, KEGG or MetaCyc, so a group may be only a fragment of its pathway.

reaction | equation | compartment | EC | gene rule | PMID
Geranylgeranyl-diphosphate:geranylgeranyl-diphosphate | 2 Geranylgeranyl diphosphate => Prephytoene diphosphate | cytosol | 2.5.1.32, 2.5.1.99 | AAA041L13_CDS_2648 | -
prephytoene diphosphate:geranylgeranyl-diphosphate | Prephytoene diphosphate => Phytoene | cytosol | 2.5.1.32 | AAA041L13_CDS_2648 | -
prephytoene diphosphate:geranylgeranyl-diphosphate | Prephytoene diphosphate => 15-cis-Phytoene | cytosol | 2.5.1.32 | AAA041L13_CDS_2648 | -